One subsystem of Alcanivorax-pacificus (paromita98/RECONSTRUCTION-OF-GENOME-SCALE-METABOLIC-MODEL), a genome-scale metabolic model of Isoalcanivorax pacificus: 3 reactions and 5 genes.

1. 4-hydroxybenzaldehyde:NAD+ oxidoreductase, EC 1.2.1.28
   H2O + NAD + p-Hydroxybenzaldehyde ⇌ 2 H+ + NADH + 4-Hydroxybenzoate  (cytosol)
   Genes: NZ_CP004387_1_1313383_1312004 or NZ_CP004387_1_1556265_1557752 or NZ_CP004387_1_1605592_1607118 or NZ_CP004387_1_2756613_2758019 or NZ_CP004387_1_773321_771885

2. 4-hydroxybenzoate,NADPH:oxygen oxidoreductase (3-hydroxylating), EC 1.14.13.2
   H+ + O2 + NADPH + 4-Hydroxybenzoate → H2O + NADP + Protocatechuate  (cytosol)

3. 3-hydroxybenzaldehyde:NAD+ oxidoreductase, EC 1.2.1.28
   H2O + NAD + 3-Hydroxybenzaldehyde ⇌ 2 H+ + NADH + 3-Hydroxybenzoate  (cytosol)
   Genes: NZ_CP004387_1_1313383_1312004 or NZ_CP004387_1_1556265_1557752 or NZ_CP004387_1_1605592_1607118 or NZ_CP004387_1_2756613_2758019 or NZ_CP004387_1_773321_771885

Subsystem: 4-hydroxymandelate degradation